Chlorocyclohexane and chlorobenzene degradation - Pedobacter sp. PACM 27299
KEGG pathway pep00361
Organism: Pedobacter sp. PACM 27299 (Prokaryotes > Bacteria > Bacteroidota > Pedobacter)
Projected from a reference pathway through KEGG orthologs, so not all of it need apply to this organism.
Class: Metabolism > Xenobiotics biodegradation and metabolism

## Reactions
  2,5-Dichloro-carboxymethylenebut-2-en-4-olide => 2,5-Dichloro-4-oxohex-2-enedioate. 2,5-Dichloro-carboxymethylenebut-2-en-4-olide + H2O <=> 2,5-Dichloro-4-oxohex-2-enedioate (R06835, EC 3.1.1.45). Catalysed by carboxymethylenebutenolidase: AQ505_14245.
  Chloroacetic acid => Glycolate. Chloroacetic acid + H2O <=> Glycolate + Hydrochloric acid (R05287, EC 3.8.1.2). Catalysed by 2-haloacid dehalogenase: AQ505_19915.
  cis-2-Chloro-4-carboxymethylenebut-2-en-1,4-olide => 2-Chloromaleylacetate. cis-2-Chloro-4-carboxymethylenebut-2-en-1,4-olide + H2O <=> 2-Chloromaleylacetate (R05511, EC 3.1.1.45). Catalysed by carboxymethylenebutenolidase: AQ505_14245.
  trans-4-Carboxymethylenebut-2-en-4-olide => 2-Maleylacetate. trans-4-Carboxymethylenebut-2-en-4-olide + H2O <=> 2-Maleylacetate (R06838, EC 3.1.1.45). Catalysed by carboxymethylenebutenolidase: AQ505_14245.
  cis-4-Carboxymethylenebut-2-en-4-olide => 2-Maleylacetate. cis-4-Carboxymethylenebut-2-en-4-olide + H2O <=> 2-Maleylacetate (R03893, EC 3.1.1.45). Catalysed by carboxymethylenebutenolidase: AQ505_14245.
  Protoanemonin => cis-Acetylacrylate. Protoanemonin + H2O <=> cis-Acetylacrylate (R05510, EC 3.1.1.45). Catalysed by carboxymethylenebutenolidase: AQ505_14245.
  2,3,5-Trichlorodienelactone => 2,3,5-Trichloromaleylacetate. 2,3,5-Trichlorodienelactone + H2O <=> 2,3,5-Trichloromaleylacetate (R09136, EC 3.1.1.45). Catalysed by carboxymethylenebutenolidase: AQ505_14245.
